Pathway: Microbial metabolism in diverse environments - Cucumis sativus (cucumber) (part 1 of 2)
KEGG pathway csv01120
Organism: Cucumis sativus (cucumber) (Eukaryotes > Plants > Eudicots > Cucumber family)
Genes are placed on KEGG's reference pathway by orthology. The organism may not use every step.
Class: Pathway map

## Reductive pentose phosphate cycle (Calvin cycle) (module M00165, complete in this genome)
(1) CO2 + D-Ribulose 1,5-bisphosphate <=> 3-Phospho-D-glycerate. D-Ribulose 1,5-bisphosphate + CO2 + H2O <=> 2 3-Phospho-D-glycerate (R00024, EC 4.1.1.39). Catalysed by ribulose-bisphosphate carboxylase large chain: rbcL (3429289); ribulose-bisphosphate carboxylase small chain: RBCS (101219300).
(2) 3-Phospho-D-glycerate <=> 3-Phospho-D-glyceroyl phosphate. ATP + 3-Phospho-D-glycerate <=> ADP + 3-Phospho-D-glyceroyl phosphate (R01512, EC 2.7.2.3). Catalysed by phosphoglycerate kinase: 101215513, 101215670, 101219631.
(3) 3-Phospho-D-glyceroyl phosphate <=> D-Glyceraldehyde 3-phosphate. D-Glyceraldehyde 3-phosphate + Orthophosphate + NAD+ <=> 3-Phospho-D-glyceroyl phosphate + NADH + H+ (R01061, EC 1.2.1.12). Catalysed by glyceraldehyde 3-phosphate dehydrogenase (phosphorylating): 101203472, 101213074, 101213319, 101214545, 101215988. Alternatively: D-Glyceraldehyde 3-phosphate + Orthophosphate + NADP+ <=> 3-Phospho-D-glyceroyl phosphate + NADPH + H+ (R01063, EC 1.2.1.13). Catalysed by glyceraldehyde-3-phosphate dehydrogenase (NADP+) (phosphorylating): GAPDH (101202856), 101205112.
(4) D-Glyceraldehyde 3-phosphate <=> Glycerone phosphate (R01015, EC 5.3.1.1). Catalysed by triosephosphate isomerase (TIM): 101202773, 101213372, 101218311.
(5) D-Glyceraldehyde 3-phosphate + Glycerone phosphate <=> D-Fructose 1,6-bisphosphate. D-Fructose 1,6-bisphosphate <=> Glycerone phosphate + D-Glyceraldehyde 3-phosphate (R01068, EC 4.1.2.13). Catalysed by fructose-bisphosphate aldolase, class I: 101204323, 101209044, 101209429, 101218080, 101219476.
(6) D-Fructose 1,6-bisphosphate <=> D-Fructose 6-phosphate. D-Fructose 1,6-bisphosphate + H2O <=> D-Fructose 6-phosphate + Orthophosphate (R00762, EC 3.1.3.11). Catalysed by fructose-1,6-bisphosphatase I: 101205576, 101206118, 101211447, 101211927.
(7) D-Fructose 6-phosphate + D-Glyceraldehyde 3-phosphate <=> D-Erythrose 4-phosphate + D-Xylulose 5-phosphate (R01067, EC 2.2.1.1). Catalysed by transketolase: 101206943, TK (101215805).
(8) D-Erythrose 4-phosphate + Glycerone phosphate <=> Sedoheptulose 1,7-bisphosphate. Sedoheptulose 1,7-bisphosphate <=> Glycerone phosphate + D-Erythrose 4-phosphate (R01829, EC 4.1.2.13). Catalysed by fructose-bisphosphate aldolase, class I: 101204323, 101209044, 101209429, 101218080, 101219476.
(9) From the product of step 7: D-Erythrose 4-phosphate + D-Fructose 6-phosphate <=> Sedoheptulose 7-phosphate + D-Glyceraldehyde 3-phosphate. Sedoheptulose 7-phosphate + D-Glyceraldehyde 3-phosphate <=> D-Erythrose 4-phosphate + D-Fructose 6-phosphate (R08575, EC 2.2.1.2). Catalysed by transaldolase: 101205302, 101215470.
(10) From the product of step 8: Sedoheptulose 1,7-bisphosphate <=> Sedoheptulose 7-phosphate. Sedoheptulose 1,7-bisphosphate + H2O <=> Sedoheptulose 7-phosphate + Orthophosphate (R01845, EC 3.1.3.37). Catalysed by sedoheptulose-bisphosphatase: SBPASE (101209723).
(11) Sedoheptulose 7-phosphate + D-Glyceraldehyde 3-phosphate <=> D-Ribose 5-phosphate + D-Xylulose 5-phosphate (R01641, EC 2.2.1.1). Catalysed by transketolase: 101206943, TK.
(12) D-Ribose 5-phosphate <=> D-Ribulose 5-phosphate (R01056, EC 5.3.1.6). Catalysed by ribose 5-phosphate isomerase A: 101211316, 101212988, 101214374, 101221375.
(13) From the product of step 11: D-Xylulose 5-phosphate <=> D-Ribulose 5-phosphate. D-Ribulose 5-phosphate <=> D-Xylulose 5-phosphate (R01529, EC 5.1.3.1). Catalysed by ribulose-phosphate 3-epimerase: 101209273, 101219871.
(14) D-Ribulose 5-phosphate <=> D-Ribulose 1,5-bisphosphate. ATP + D-Ribulose 5-phosphate <=> ADP + D-Ribulose 1,5-bisphosphate (R01523, EC 2.7.1.19). Catalysed by phosphoribulokinase: 101208330, 101220055.

## Pentose phosphate pathway (Pentose phosphate cycle) (module M00004, complete in this genome)
(1) beta-D-Glucose 6-phosphate <=> D-Glucono-1,5-lactone 6-phosphate. beta-D-Glucose 6-phosphate + NADP+ <=> D-Glucono-1,5-lactone 6-phosphate + NADPH + H+ (R02736, EC 1.1.1.363, 1.1.1.49). Catalysed by glucose-6-phosphate 1-dehydrogenase: 101203574, 101206809, 101221775. Alternatively: beta-D-Glucose 6-phosphate + NAD+ <=> D-Glucono-1,5-lactone 6-phosphate + NADH + H+ (R10907, EC 1.1.1.363). Catalysed by glucose-6-phosphate 1-dehydrogenase: 101203574, 101206809, 101221775.
(2) D-Glucono-1,5-lactone 6-phosphate <=> 6-Phospho-D-gluconate. D-Glucono-1,5-lactone 6-phosphate + H2O <=> 6-Phospho-D-gluconate (R02035, EC 3.1.1.31). Catalysed by 6-phosphogluconolactonase: 101206872, 101208410, 101210739.
(3) 6-Phospho-D-gluconate <=> D-Ribulose 5-phosphate. 6-Phospho-D-gluconate + NADP+ <=> D-Ribulose 5-phosphate + CO2 + NADPH + H+ (R01528, EC 1.1.1.44). Catalysed by 6-phosphogluconate dehydrogenase: 6PGDH (101206171), 101209197. Alternatively: 6-Phospho-D-gluconate + NAD+ <=> D-Ribulose 5-phosphate + CO2 + NADH + H+ (R10221, EC 1.1.1.343). Catalysed by 6-phosphogluconate dehydrogenase: 6PGDH, 101209197.
(4) D-Ribulose 5-phosphate <=> D-Xylulose 5-phosphate. Reaction R01529 (101209273, 101219871), as in step 13 of module M00165.
(5) From the product of step 3: D-Ribulose 5-phosphate <=> D-Ribose 5-phosphate. Reaction R01056 (101211316, 101212988, 101214374, 101221375), as in step 12 of module M00165.
(6) D-Ribose 5-phosphate + D-Xylulose 5-phosphate <=> Sedoheptulose 7-phosphate + D-Glyceraldehyde 3-phosphate. Reaction R01641 (101206943, TK), as in step 11 of module M00165.
(7) Sedoheptulose 7-phosphate + D-Glyceraldehyde 3-phosphate <=> D-Erythrose 4-phosphate + D-Fructose 6-phosphate. Reaction R08575 (101205302, 101215470), as in step 9 of module M00165.
(8) D-Erythrose 4-phosphate + D-Xylulose 5-phosphate <=> D-Fructose 6-phosphate + D-Glyceraldehyde 3-phosphate. Reaction R01067 (101206943, TK), as in step 7 of module M00165.
(9) D-Fructose 6-phosphate <=> alpha-D-Glucose 6-phosphate. alpha-D-Glucose 6-phosphate <=> D-Fructose 6-phosphate (R13199, EC 5.3.1.9). Catalysed by glucose-6-phosphate isomerase: 101217944, 101222586.
(10) alpha-D-Glucose 6-phosphate <=> beta-D-Glucose 6-phosphate (R02739, EC 5.1.3.15, 5.3.1.9). Catalysed by glucose-6-phosphate 1-epimerase: 101205699, 101207518, 101210696, 101213965, 101220852; glucose-6-phosphate isomerase: 101217944, 101222586.

## C4-dicarboxylic acid cycle, NAD - malic enzyme type (module M00171, complete in this genome)
(1) Phosphoenolpyruvate <=> Oxaloacetate. Orthophosphate + Oxaloacetate <=> H2O + Phosphoenolpyruvate + CO2 (R00345, EC 4.1.1.31). Catalysed by phosphoenolpyruvate carboxylase: PPC2 (101208202), 101208329, PPC3 (101216256).
(2) Oxaloacetate <=> L-Aspartate. L-Aspartate + 2-Oxoglutarate <=> Oxaloacetate + L-Glutamate (R00355, EC 2.6.1.1). Catalysed by aspartate aminotransferase, cytoplasmic: 101213892; aspartate aminotransferase, mitochondrial: 101209562, 101217299.
(3) L-Aspartate <=> Oxaloacetate. Reaction R00355 (101213892, 101209562, 101217299), as in step 2 of module M00171.
(4) Oxaloacetate <=> (S)-Malate. (S)-Malate + NAD+ <=> Oxaloacetate + NADH + H+ (R00342, EC 1.1.1.37). Catalysed by malate dehydrogenase: 101204387, 101221189; malate dehydrogenase: 101207078, 101213903, 101214377, 101219252.
(5) (S)-Malate <=> Pyruvate. (S)-Malate + NAD+ <=> Pyruvate + CO2 + NADH + H+ (R00214, EC 1.1.1.39). Catalysed by malate dehydrogenase (decarboxylating): 101204181, 101212275, 116403313, 116406292.
(6) Pyruvate <=> L-Alanine. L-Alanine + 2-Oxoglutarate <=> Pyruvate + L-Glutamate (R00258, EC 2.6.1.2). Catalysed by alanine transaminase: 101207254, 101212146; glutamate--glyoxylate aminotransferase: 101207914, 101213570, 101220645.
(7) L-Alanine <=> Pyruvate. Reaction R00258 (101207254, 101212146, 101207914, 101213570, 101220645), as in step 6 of module M00171.
(8) Pyruvate <=> Phosphoenolpyruvate. ATP + Pyruvate + Orthophosphate <=> AMP + Phosphoenolpyruvate + Diphosphate (R00206, EC 2.7.9.1). Catalysed by pyruvate, orthophosphate dikinase: 101214608.

## C4-dicarboxylic acid cycle, NADP - malic enzyme type (module M00172, complete in this genome)
(1) Phosphoenolpyruvate <=> Oxaloacetate. Reaction R00345 (PPC2, 101208329, PPC3), as in step 1 of module M00171.
(2) Oxaloacetate <=> (S)-Malate. (S)-Malate + NADP+ <=> Oxaloacetate + NADPH + H+ (R00343, EC 1.1.1.82). Catalysed by malate dehydrogenase (NADP+): 101211170.
(3) (S)-Malate <=> Pyruvate + CO2. (S)-Malate + NADP+ <=> Pyruvate + CO2 + NADPH + H+ (R00216, EC 1.1.1.40). Catalysed by malate dehydrogenase (oxaloacetate-decarboxylating)(NADP+): 101214072, 101214108, 101218724, 101219936.
(4) Pyruvate <=> Phosphoenolpyruvate. Reaction R00206 (101214608), as in step 8 of module M00171.

## Assimilatory nitrate reduction, nitrate => ammonia (module M00531, complete in this genome)
(1) Nitrate <=> Nitrite. Nitrite + NAD+ + H2O <=> Nitrate + NADH + H+ (R00794, EC 1.7.1.1, 1.7.1.2). Catalysed by nitrate reductase (NAD(P)H): NR1 (101216001), NR2 (101219000), NR3 (101219242). Alternatively: Nitrite + NADP+ + H2O <=> Nitrate + NADPH + H+ (R00796, EC 1.7.1.2, 1.7.1.3). Catalysed by nitrate reductase (NAD(P)H): NR1, NR2, NR3.
(2) Nitrite <=> Ammonia. Ammonia + 2 H2O + 6 Oxidized ferredoxin <=> Nitrite + 6 Reduced ferredoxin + 6 H+ (R00790, EC 1.7.7.1). Catalysed by ferredoxin-nitrite reductase: NIR (101217505).

## Further reactions
* Acetyl-CoA <=> Malonyl-CoA. ATP + Acetyl-CoA + HCO3- <=> ADP + Orthophosphate + Malonyl-CoA (R00742, EC 6.4.1.2). Catalysed by acetyl-CoA carboxylase, biotin carboxylase subunit: 101221707; acetyl-CoA carboxylase carboxyl transferase subunit alpha: 101210209; acetyl-CoA carboxylase carboxyl transferase subunit beta: accD (3429373); acetyl-CoA carboxylase biotin carboxyl carrier protein: 101207970, 101222930; acetyl-CoA carboxylase / biotin carboxylase 1: 101212380.
* 3-Hydroxypropionyl-CoA <=> Propenoyl-CoA. 3-Hydroxypropionyl-CoA <=> Propenoyl-CoA + H2O (R03045, EC 4.2.1.17). Catalysed by enoyl-CoA hydratase: 101221248.
* Succinate <=> Fumarate. Quinone + Succinate <=> Hydroquinone + Fumarate (R02164, EC 1.3.5.1). Catalysed by succinate dehydrogenase (ubiquinone) flavoprotein subunit: 101211616; succinate dehydrogenase (ubiquinone) iron-sulfur subunit: 101209955, 101220767; succinate dehydrogenase (ubiquinone) cytochrome b560 subunit: sdh3 (11123870); succinate dehydrogenase (ubiquinone) subunit 4: sdh4 (11123900).
* Fumarate <=> (S)-Malate. (S)-Malate <=> Fumarate + H2O (R01082, EC 4.2.1.2). Catalysed by fumarate hydratase, class II: 101203115.
* Succinate semialdehyde <=> 4-Hydroxybutanoic acid. 4-Hydroxybutanoic acid + NADP+ <=> Succinate semialdehyde + H+ + NADPH (R09281, EC 1.1.1.-). Catalysed by glyoxylate/succinic semialdehyde reductase: 101203992, 101204237.
* Crotonoyl-CoA <=> (S)-3-Hydroxybutanoyl-CoA. (S)-3-Hydroxybutanoyl-CoA <=> Crotonoyl-CoA + H2O (R03026, EC 4.2.1.17). Catalysed by enoyl-CoA hydratase: 101221248.
* Acetoacetyl-CoA <=> Acetyl-CoA. 2 Acetyl-CoA <=> CoA + Acetoacetyl-CoA (R00238, EC 2.3.1.9). Catalysed by acetyl-CoA C-acetyltransferase: 101212707, 101214645.
* 2-Oxoglutarate <=> Isocitrate. Isocitrate + NADP+ <=> 2-Oxoglutarate + CO2 + NADPH + H+ (R00267, EC 1.1.1.42). Catalysed by isocitrate dehydrogenase: 101202770, IDH (101211294).
* Isocitrate <=> cis-Aconitate. Isocitrate <=> cis-Aconitate + H2O (R01900, EC 4.2.1.3). Catalysed by aconitate hydratase: 101217715, 101221392.
* cis-Aconitate <=> Citrate. Citrate <=> cis-Aconitate + H2O (R01325, EC 4.2.1.3). Catalysed by aconitate hydratase: 101217715, 101221392.
* Citrate <=> Acetyl-CoA. ATP + Citrate + CoA <=> ADP + Orthophosphate + Acetyl-CoA + Oxaloacetate (R00352, EC 2.3.3.8). Catalysed by ATP citrate (pro-S)-lyase: 101209126, 101209539, 101216462, 101222110.
* Oxaloacetate + Acetyl-CoA <=> Citrate. Citrate + CoA <=> Acetyl-CoA + H2O + Oxaloacetate (R00351, EC 2.3.3.1). Catalysed by citrate synthase: 101209376, 101220412.
* Isocitrate <=> Oxalosuccinate. Isocitrate + NADP+ <=> Oxalosuccinate + NADPH + H+ (R01899, EC 1.1.1.42). Catalysed by isocitrate dehydrogenase: 101202770, IDH.
* Oxalosuccinate <=> 2-Oxoglutarate. Oxalosuccinate <=> 2-Oxoglutarate + CO2 (R00268, EC 1.1.1.42). Catalysed by isocitrate dehydrogenase: 101202770, IDH.
* 2-Oxoglutarate <=> L-Glutamate. L-Glutamate + NADP+ + H2O <=> 2-Oxoglutarate + Ammonia + NADPH + H+ (R00248, EC 1.4.1.3, 1.4.1.4). Catalysed by glutamate dehydrogenase (NAD(P)+): 101202786, 101218466, 101221948; glutamate dehydrogenase (NADP+): 101207765.
* Delta1-Piperideine-2-carboxylate <=> L-Pipecolate. L-Pipecolate + NADP+ <=> Delta1-Piperideine-2-carboxylate + NADPH + H+ (R02203, EC 1.5.1.1). Catalysed by 1-piperideine-2-carboxylate/1-pyrroline-2-carboxylate reductase [NAD(P)H]: 101210428.
* 2-Oxoadipate <=> (R)-2-Hydroxyglutarate. 2-Oxoadipate + Oxygen <=> (R)-2-Hydroxyglutarate + CO2 (R13011, EC 1.13.11.93). Catalysed by 2-oxoadipate dioxygenase/decarboxylase: 101218869.
* Glycine <=> L-Serine. 5,10-Methylenetetrahydrofolate + Glycine + H2O <=> Tetrahydrofolate + L-Serine (R00945, EC 2.1.2.1). Catalysed by glycine hydroxymethyltransferase: 101211272, 101212892, 101215287, 101215910, 101222240, 101222345.
* L-Serine <=> Hydroxypyruvate. L-Serine + Glyoxylate <=> Hydroxypyruvate + Glycine (R00588, EC 2.6.1.45). Catalysed by alanine-glyoxylate transaminase / serine-glyoxylate transaminase / serine-pyruvate transaminase: 101207975, 101217893.
* Hydroxypyruvate <=> D-Glycerate. D-Glycerate + NAD+ <=> Hydroxypyruvate + NADH + H+ (R01388, EC 1.1.1.29, 1.1.1.81). Catalysed by glycerate dehydrogenase: 101209132; glyoxylate/hydroxypyruvate reductase: 101208766, 101209989, 101215497, 101215727, 101220201.
* 2-Phospho-D-glycerate <=> Phosphoenolpyruvate. 2-Phospho-D-glycerate <=> Phosphoenolpyruvate + H2O (R00658, EC 4.2.1.11). Catalysed by enolase 1/2/3: 101208322, 101209516, 101211681.
* 5-Carboxy-2-pentenoyl-CoA <=> (3S)-3-Hydroxyadipyl-CoA. 5-Carboxy-2-pentenoyl-CoA + H2O <=> (3S)-3-Hydroxyadipyl-CoA (R06942, EC 4.2.1.17). Catalysed by enoyl-CoA hydratase: 101221248.
* (3S)-3-Hydroxyadipyl-CoA <=> 3-Oxoadipyl-CoA. (3S)-3-Hydroxyadipyl-CoA + NAD+ <=> 3-Oxoadipyl-CoA + NADH + H+ (R06941, EC 1.1.1.157). Catalysed by 3-hydroxybutyryl-CoA dehydrogenase: 101221475.
* Acetate <=> Acetyl-CoA. ATP + Acetate + CoA <=> AMP + Diphosphate + Acetyl-CoA (R00235, EC 6.2.1.1). Catalysed by acetyl-CoA synthetase: 101203579, 101222352; acetate/butyrate---CoA ligase: 101209903.
* Formate + Tetrahydrofolate <=> 10-Formyltetrahydrofolate. Tetrahydrofolate + Formate + ATP <=> ADP + Orthophosphate + 10-Formyltetrahydrofolate (R00943, EC 6.3.4.3). Catalysed by formate--tetrahydrofolate ligase: 101216190.
* 10-Formyltetrahydrofolate <=> 5,10-Methenyltetrahydrofolate. 5,10-Methenyltetrahydrofolate + H2O <=> 10-Formyltetrahydrofolate + H+ (R01655, EC 3.5.4.9). Catalysed by methylenetetrahydrofolate dehydrogenase (NADP+) / methenyltetrahydrofolate cyclohydrolase: 101208915, 101213328, 101218398.
* 5,10-Methenyltetrahydrofolate <=> 5,10-Methylenetetrahydrofolate. 5,10-Methylenetetrahydrofolate + NADP+ <=> 5,10-Methenyltetrahydrofolate + NADPH (R01220, EC 1.5.1.5). Catalysed by methylenetetrahydrofolate dehydrogenase (NADP+) / methenyltetrahydrofolate cyclohydrolase: 101208915, 101213328, 101218398.
* 5,10-Methylenetetrahydrofolate <=> 5-Methyltetrahydrofolate. 5-Methyltetrahydrofolate + NAD+ <=> 5,10-Methylenetetrahydrofolate + NADH + H+ (R07168, EC 1.5.1.54). Catalysed by methylenetetrahydrofolate reductase (NADH): 101216871.
* (2R)-3-Sulfolactate <=> 3-Sulfopyruvate. (2R)-3-Sulfolactate + NAD+ <=> 3-Sulfopyruvate + NADH + H+ (R07136, EC 1.1.1.37). Catalysed by malate dehydrogenase: 101204387, 101221189; malate dehydrogenase: 101207078, 101213903, 101214377, 101219252.
* L-Aspartate <=> 4-Phospho-L-aspartate. ATP + L-Aspartate <=> ADP + 4-Phospho-L-aspartate (R00480, EC 2.7.2.4). Catalysed by aspartate kinase: 101222001; bifunctional aspartokinase / homoserine dehydrogenase 1: 101202843.
* 4-Phospho-L-aspartate <=> L-Aspartate 4-semialdehyde. L-Aspartate 4-semialdehyde + Orthophosphate + NADP+ <=> 4-Phospho-L-aspartate + NADPH + H+ (R02291, EC 1.2.1.11). Catalysed by aspartate-semialdehyde dehydrogenase: 101206329.
* 3-Oxopropanoate <=> Acetyl-CoA. 3-Oxopropanoate + CoA + NAD+ <=> Acetyl-CoA + CO2 + NADH + H+ (R00705, EC 1.2.1.18, 1.2.1.27). Catalysed by malonate-semialdehyde dehydrogenase (acetylating) / methylmalonate-semialdehyde dehydrogenase: 101204924, 101207178.
* 3-Oxopropanoate <=> Acetyl-CoA. 3-Oxopropanoate + CoA + NADP+ <=> Acetyl-CoA + CO2 + NADPH + H+ (R00706, EC 1.2.1.18). Catalysed by malonate-semialdehyde dehydrogenase (acetylating) / methylmalonate-semialdehyde dehydrogenase: 101204924, 101207178.
* D-Fructose 6-phosphate <=> D-Fructose 1,6-bisphosphate. ATP + D-Fructose 6-phosphate <=> ADP + D-Fructose 1,6-bisphosphate (R00756, EC 2.7.1.11). Catalysed by 6-phosphofructokinase 1: 101202739, 101204973, 101211230, 101219465, 101220466, 101220704.
* Oxaloacetate <=> Phosphoenolpyruvate. ATP + Oxaloacetate <=> ADP + Phosphoenolpyruvate + CO2 (R00341, EC 4.1.1.49). Catalysed by phosphoenolpyruvate carboxykinase (ATP): 101220209, 101222382.
* Sulfate <=> Adenylyl sulfate. ATP + Sulfate <=> Diphosphate + Adenylyl sulfate (R00529, EC 2.7.7.4). Catalysed by 3'-phosphoadenosine 5'-phosphosulfate synthase: 101217416, 101218495, 101221111.
* Adenylyl sulfate <=> 3'-Phosphoadenylyl sulfate. ATP + Adenylyl sulfate <=> ADP + 3'-Phosphoadenylyl sulfate (R00509, EC 2.7.1.25). Catalysed by adenylylsulfate kinase: 101204217, 101204776, 101213954; 3'-phosphoadenosine 5'-phosphosulfate synthase: 101217416, 101218495, 101221111.
* Sulfite <=> Hydrogen sulfide. Hydrogen sulfide + 6 Oxidized ferredoxin + 3 H2O <=> Sulfite + 6 Reduced ferredoxin + 6 H+ (R00859, EC 1.8.7.1). Catalysed by sulfite reductase (ferredoxin): 101214065.
* Acetaldehyde <=> Acetate. Acetaldehyde + NAD+ + H2O <=> Acetate + NADH + H+ (R00710, EC 1.2.1.3). Catalysed by aldehyde dehydrogenase (NAD+): 101202756, 101205263, 101209430, 101209796, 101219329, 101219569, 101221321; aldehyde dehydrogenase family 7 member A1: 101205436.
* Glycolate <=> Glyoxylate. Glycolate + NADP+ <=> Glyoxylate + NADPH + H+ (R00465, EC 1.1.1.79). Catalysed by glyoxylate/hydroxypyruvate reductase: 101208766, 101209989, 101215497, 101215727, 101220201; glyoxylate/succinic semialdehyde reductase: 101203992, 101204237.
* Glycolate <=> Glyoxylate. Glycolate + Oxygen <=> Glyoxylate + Hydrogen peroxide (R00475, EC 1.1.3.15). Catalysed by (S)-2-hydroxy-acid oxidase: 101205206, 101205684, 101214327, 101215498.
* Glycolate <=> Glyoxylate. Glycolate + NAD+ <=> Glyoxylate + NADH + H+ (R00717, EC 1.1.1.29). Catalysed by glycerate dehydrogenase: 101209132.
* 3-Hydroxypropanoate <=> 3-Oxopropanoate. 3-Hydroxypropanoate + NAD+ <=> 3-Oxopropanoate + NADH + H+ (R01608, EC 1.1.1.59). Catalysed by 3-hydroxyisobutyrate/3-hydroxypropionate dehydrogenase: 101210819.
* Succinate <=> Succinyl-CoA. ITP + Succinate + CoA <=> IDP + Orthophosphate + Succinyl-CoA (R00727, EC 6.2.1.4). Catalysed by succinyl-CoA synthetase alpha subunit: 101206269; succinyl-CoA synthetase beta subunit: 101205496.
* Fumarate + Acetoacetate <=> 4-Fumarylacetoacetate. Acetoacetate + Fumarate <=> 4-Fumarylacetoacetate + H2O (R01364, EC 3.7.1.2). Catalysed by fumarylacetoacetase: 101206015.
* (S)-Malate <=> Glyoxylate. (S)-Malate + CoA <=> Acetyl-CoA + H2O + Glyoxylate (R00472, EC 2.3.3.9). Catalysed by malate synthase: 101214523.
* Pyruvate <=> Phosphoenolpyruvate. ATP + Pyruvate <=> ADP + Phosphoenolpyruvate (R00200, EC 2.7.1.40). Catalysed by pyruvate kinase: 101206620, 101206887, 101207102, 101212411, 101216029, 101218017, 101220786, 101222828, 116403524.
* Pyruvate <=> Acetyl-CoA. Pyruvate + CoA + NAD+ <=> Acetyl-CoA + CO2 + NADH + H+ (R00209, EC 1.2.1.104). Catalysed by pyruvate dehydrogenase E1 component subunit alpha: 101205918, 101208773, 101215598; pyruvate dehydrogenase E1 component subunit beta: 101204247, 101220981; dihydrolipoyl dehydrogenase: 101207718, 101209306, 101222823; pyruvate dehydrogenase E2 component (dihydrolipoyllysine-residue acetyltransferase): 101203257, 101205566, 101215151, 101220730.
* (S)-3-Hydroxybutanoyl-CoA <=> Acetoacetyl-CoA. (S)-3-Hydroxybutanoyl-CoA + NADP+ <=> Acetoacetyl-CoA + NADPH + H+ (R01976, EC 1.1.1.157). Catalysed by 3-hydroxybutyryl-CoA dehydrogenase: 101221475.
* L-Glutamate <=> L-Glutamine. 2 L-Glutamate + 2 Oxidized ferredoxin <=> L-Glutamine + 2-Oxoglutarate + 2 Reduced ferredoxin + 2 H+ (R00021, EC 1.4.7.1). Catalysed by glutamate synthase (ferredoxin): 101214380.
* L-Glutamate <=> L-Glutamine. 2 L-Glutamate + NAD+ <=> L-Glutamine + 2-Oxoglutarate + NADH + H+ (R00093, EC 1.4.1.14). Catalysed by glutamate synthase (NADH): 101213224.
* L-Glutamate <=> 2-Oxoglutarate. L-Glutamate + NAD+ + H2O <=> 2-Oxoglutarate + Ammonia + NADH + H+ (R00243, EC 1.4.1.3). Catalysed by glutamate dehydrogenase (NAD(P)+): 101202786, 101218466, 101221948.
* 2-Oxoglutarate <=> Succinyl-CoA. 2-Oxoglutarate + CoA + NAD+ <=> Succinyl-CoA + CO2 + NADH + H+ (R08549, EC 1.2.1.105). Catalysed by 2-oxoglutarate dehydrogenase E1 component: 101208883, 101222022; dihydrolipoyl dehydrogenase: 101207718, 101209306, 101222823; 2-oxoglutarate dehydrogenase E2 component (dihydrolipoamide succinyltransferase): 101204042.
* L-Glutamate <=> 4-Aminobutanoate. L-Glutamate <=> 4-Aminobutanoate + CO2 (R00261, EC 4.1.1.15). Catalysed by glutamate decarboxylase: 101208026, 101210903, 101214676, 101216119.
* 4-Aminobutanoate <=> Succinate semialdehyde. 4-Aminobutanoate + Pyruvate <=> Succinate semialdehyde + L-Alanine (R10178, EC 2.6.1.96). Catalysed by 4-aminobutyrate---pyruvate transaminase: 101211530, 101219660, 101220932.
